Path2Models BMID000000140207: Glucosinolate biosynthesis
Organism: Rickettsia prowazekii (strain Madrid E)
3 reactions and 1 gene.
The model assigns no subsystems; reactions are grouped by the KEGG pathway of their KEGG reaction, so a group may be only a fragment of its pathway. Arrows are two-way because the pipeline did not curate directions.

reaction | equation | compartment | EC | gene rule | PMID
MNXR32586_i: L-Valine:2-oxoglutarate aminotransferase | 3-methyl-2-oxobutanoate + L-glutamate <=> L-valine zwitterion + 2-oxoglutarate | intracellular | 2.6.1.42, 2.6.1.6 | RP428 | -
MNXR31743_i: L-Isoleucine:2-oxoglutarate aminotransferase | 2-oxoglutarate + L-isoleucine zwitterion <=> (S)-3-methyl-2-oxovalerate + L-glutamate | intracellular | 2.6.1.42, 2.6.1.67 | RP428 | -
MNXR31792_i: L-Leucine:2-oxoglutarate aminotransferase | 4-methyl-2-oxopentanoate + L-glutamate <=> L-leucine zwitterion + 2-oxoglutarate | intracellular | 2.6.1.42, 2.6.1.6, 2.6.1.67 | RP428 | -